One subsystem of BT (cumbof/muODE), a genome-scale metabolic model of an organism or community that the file does not name: 114 reactions and 10 genes.

1. Butanoate:CoA ligase (AMP-forming), EC 6.2.1.2, 6.2.1.3
   ATP + CoA + Butyrate → H+ + AMP + PPi + Butyryl-CoA  (cytosol)
   Genes: CP092641_1_1436 or CP092641_1_1648 or CP092641_1_642

2. Palmitate:CoA ligase (AMP-forming), EC 6.2.1.2, 6.2.1.3
   ATP + CoA + Palmitate → H+ + AMP + PPi + Palmitoyl-CoA  (cytosol)
   Genes: CP092641_1_1436 or CP092641_1_1648 or CP092641_1_642

3. FACOAL140(ISO), EC 6.2.1.2, 6.2.1.3
   ATP + CoA + fa1 → AMP + PPi + fa1coa  (cytosol)
   Genes: CP092641_1_1436 or CP092641_1_1648 or CP092641_1_642

4. FACOAL150(anteiso), EC 6.2.1.2, 6.2.1.3
   ATP + CoA + fa4 → AMP + PPi + fa4coa  (cytosol)
   Genes: CP092641_1_1436 or CP092641_1_1648 or CP092641_1_642

5. FACOAL150(ISO), EC 6.2.1.2, 6.2.1.3
   ATP + CoA + fa3 → AMP + PPi + fa3coa  (cytosol)
   Genes: CP092641_1_1436 or CP092641_1_1648 or CP092641_1_642

6. FACOAL160(ISO), EC 6.2.1.2, 6.2.1.3
   ATP + CoA + fa6 → AMP + PPi + fa6coa  (cytosol)
   Genes: CP092641_1_1436 or CP092641_1_1648 or CP092641_1_642

7. FACOAL170(anteiso), EC 6.2.1.2, 6.2.1.3
   ATP + CoA + fa12 → AMP + PPi + fa12coa  (cytosol)
   Genes: CP092641_1_1436 or CP092641_1_1648 or CP092641_1_642

8. FACOAL170(ISO), EC 6.2.1.2, 6.2.1.3
   ATP + CoA + fa11 → AMP + PPi + fa11coa  (cytosol)
   Genes: CP092641_1_1436 or CP092641_1_1648 or CP092641_1_642

9. Dodecanoyl-[acyl-carrier protein]:malonyl-CoA C-acyltransferase(decarboxylating, oxoacyl- and enoyl-reducing), EC 2.3.1.85, 2.3.1.86
   H+ + NADH + (2E)-Dodecenoyl-[acp] → NAD + Dodecanoyl-ACP  (cytosol)
   Genes: CP092641_1_1436 or CP092641_1_1648 or CP092641_1_4290 or CP092641_1_642

10. dodecanoyl-[acyl-carrier-protein]:malonyl-[acyl-carrier-protein] C-acyltransferase (decarboxylating), EC 2.3.1.85, 2.3.1.86
   H+ + Dodecanoyl-ACP + Malonyl-acyl-carrierprotein- → CO2 + 3-oxotetradecanoyl-acp + ACP  (cytosol)
   Genes: CP092641_1_1241 or CP092641_1_1436 or CP092641_1_1648 or CP092641_1_1730 or CP092641_1_2833 or CP092641_1_642

11. (3R)-3-Hydroxytetradecanoyl-[acyl-carrier-protein]:NADP+ oxidoreductase, EC 2.3.1.85, 2.3.1.86
   NADP + HMA ⇌ H+ + NADPH + 3-oxotetradecanoyl-acp  (cytosol)
   Genes: CP092641_1_1436 or CP092641_1_1648 or CP092641_1_642

12. Dodecanoyl-[acyl-carrier-protein] hydrolase, EC 3.1.2.21
   H2O + Dodecanoyl-ACP → H+ + ACP + ddca  (cytosol)
   Genes: CP092641_1_368 or CP092641_1_3821

13. acyl-coenzyme A ligase, EC 6.2.1.2, 6.2.1.3
   ATP + CoA + ddca → H+ + AMP + PPi + Lauroyl-CoA  (cytosol)
   Genes: CP092641_1_1436 or CP092641_1_1648 or CP092641_1_642

14. (3R)-3-Hydroxybutanoyl-[acyl-carrier-protein] hydro-lyase, EC 4.2.1.59
   (R)-3-Hydroxybutanoyl-[acyl-carrier protein] → H2O + But-2-enoyl-[acyl-carrier protein]  (cytosol)
   Genes: CP092641_1_2108

15. Butyryl-[acyl-carrier protein]:malonyl-CoA C-acyltransferase(decarboxylating, oxoacyl- and enoyl-reducing), EC 2.3.1.85, 2.3.1.86
   H+ + NADH + But-2-enoyl-[acyl-carrier protein] → NAD + Butyryl-ACP  (cytosol)
   Genes: CP092641_1_1436 or CP092641_1_1648 or CP092641_1_4290 or CP092641_1_642

16. butyryl-[acyl-carrier protein]:malonyl-[acyl-carrier-protein] C-acyltransferase (decarboxylating), EC 2.3.1.85, 2.3.1.86
   H+ + Butyryl-ACP + Malonyl-acyl-carrierprotein- → CO2 + 3-Oxohexanoyl-[acp] + ACP  (cytosol)
   Genes: CP092641_1_1241 or CP092641_1_1436 or CP092641_1_1648 or CP092641_1_1730 or CP092641_1_2833 or CP092641_1_642

17. (3R)-3-Hydroxyhexanoyl-[acyl-carrier-protein]:NADP+ oxidoreductase, EC 2.3.1.85, 2.3.1.86
   NADP + D-3-Hydroxyhexanoyl-[acp] ⇌ H+ + NADPH + 3-Oxohexanoyl-[acp]  (cytosol)
   Genes: CP092641_1_1436 or CP092641_1_1648 or CP092641_1_642

18. 3-hydroxyacyl-[acyl-carrier-protein] dehydratase (n-C4:0), EC 4.2.1.59
   (R)-3-Hydroxyacyl-[acyl-carrier protein] ⇌ H2O + But-2-enoyl-[acyl-carrier protein]  (cytosol)
   Genes: CP092641_1_2108

19. (3R)-3-Hydroxybutanoyl-[acyl-carrier-protein] hydro-lyase, EC 2.3.1.85, 2.3.1.86
   D-3-Hydroxyhexanoyl-[acp] ⇌ H2O + (2E)-Hexenoyl-[acp]  (cytosol)
   Genes: CP092641_1_1436 or CP092641_1_1648 or CP092641_1_2108 or CP092641_1_642

20. Hexanoyl-[acyl-carrier protein]:malonyl-CoA C-acyltransferase(decarboxylating, oxoacyl- and enoyl-reducing), EC 2.3.1.85, 2.3.1.86
   H+ + NADH + (2E)-Hexenoyl-[acp] → NAD + Hexanoyl-ACP  (cytosol)
   Genes: CP092641_1_1436 or CP092641_1_1648 or CP092641_1_4290 or CP092641_1_642

21. hexanoyl-[acyl-carrier protein]:malonyl-[acyl-carrier-protein] C-acyltransferase (decarboxylating), EC 2.3.1.85, 2.3.1.86
   H+ + Hexanoyl-ACP + Malonyl-acyl-carrierprotein- → CO2 + 3-oxooctanoyl-acp + ACP  (cytosol)
   Genes: CP092641_1_1241 or CP092641_1_1436 or CP092641_1_1648 or CP092641_1_1730 or CP092641_1_2833 or CP092641_1_642

22. (3R)-3-Hydroxyoctanoyl-[acyl-carrier-protein]:NADP+ oxidoreductase, EC 2.3.1.85, 2.3.1.86
   NADP + (R)-3-Hydroxyoctanoyl-[acyl-carrier protein] ⇌ H+ + NADPH + 3-oxooctanoyl-acp  (cytosol)
   Genes: CP092641_1_1436 or CP092641_1_1648 or CP092641_1_642

23. (3R)-3-Hydroxypalmitoyl-[acyl-carrier-protein] hydro-lyase, EC 2.3.1.85, 2.3.1.86
   R-3-hydroxypalmitoyl-acyl-carrierprotein- ⇌ H2O + (2E)-Hexadecenoyl-[acp]  (cytosol)
   Genes: CP092641_1_1436 or CP092641_1_1648 or CP092641_1_2108 or CP092641_1_642

24. Hexadecanoyl-[acyl-carrier protein]:malonyl-CoA C-acyltransferase(decarboxylating, oxoacyl- and enoyl-reducing), EC 2.3.1.85, 2.3.1.86
   H+ + NADH + (2E)-Hexadecenoyl-[acp] → NAD + hexadecanoyl-acp  (cytosol)
   Genes: CP092641_1_1436 or CP092641_1_1648 or CP092641_1_4290 or CP092641_1_642

25. trans hexadecenoyl-[acp] reductase, EC 1.3.1.9
   H+ + NADH + (2E)-Hexadecenoyl-[acp] → NAD + Palmitoyl-ACP  (cytosol)
   Genes: CP092641_1_4290

26. 3-oxoacyl-[acyl-carrier-protein] synthase (n-C18:0), EC 2.3.1.179, 2.3.1.41
   H+ + Malonyl-acyl-carrierprotein- + Palmitoyl-ACP → CO2 + ACP + 3-Oxooctadecanoyl-[acyl-carrier protein]  (cytosol)
   Genes: CP092641_1_1241

27. 3-oxoacyl-[acyl-carrier-protein] reductase (n-C18:0), EC 1.1.1.100
   H+ + NADPH + 3-Oxooctadecanoyl-[acyl-carrier protein] ⇌ NADP + R-3-Hydroxyoctadecanoyl-acyl-carrierprotein-  (cytosol)

28. 3-hydroxyacyl-[acyl-carrier-protein] dehydratase (n-C18:0), EC 4.2.1.59
   R-3-Hydroxyoctadecanoyl-acyl-carrierprotein- → H2O + trans-octadec-2-enoyl-[acyl-carrier protein]  (cytosol)
   Genes: CP092641_1_2108

29. (3R)-3-Hydroxybutanoyl-[acyl-carrier-protein] hydro-lyase, EC 2.3.1.85, 2.3.1.86
   (R)-3-Hydroxyoctanoyl-[acyl-carrier protein] → H2O + (2E)-Octenoyl-[acp]  (cytosol)
   Genes: CP092641_1_1436 or CP092641_1_1648 or CP092641_1_2108 or CP092641_1_642

30. Octanoyl-[acyl-carrier protein]:malonyl-CoA C-acyltransferase(decarboxylating, oxoacyl- and enoyl-reducing), EC 2.3.1.85, 2.3.1.86
   H+ + NADH + (2E)-Octenoyl-[acp] → NAD + Octanoyl-ACP  (cytosol)
   Genes: CP092641_1_1436 or CP092641_1_1648 or CP092641_1_4290 or CP092641_1_642

31. Octanoyl-[acyl-carrier protein]:malonyl-[acyl-carrier-protein] C-acyltransferase (decarboxylating), EC 2.3.1.85, 2.3.1.86
   H+ + Octanoyl-ACP + Malonyl-acyl-carrierprotein- → CO2 + 3-oxodecanoyl-acp + ACP  (cytosol)
   Genes: CP092641_1_1241 or CP092641_1_1436 or CP092641_1_1648 or CP092641_1_1730 or CP092641_1_2833 or CP092641_1_642

32. (3R)-3-Hydroxydecanoyl-[acyl-carrier-protein]:NADP+ oxidoreductase, EC 2.3.1.85, 2.3.1.86
   H+ + NADPH + 3-oxodecanoyl-acp → NADP + (R)-3-Hydroxydecanoyl-[acyl-carrier protein]  (cytosol)
   Genes: CP092641_1_1436 or CP092641_1_1648 or CP092641_1_642

33. (3R)-3-Hydroxybutanoyl-[acyl-carrier-protein] hydro-lyase, EC 2.3.1.85, 2.3.1.86
   (R)-3-Hydroxydecanoyl-[acyl-carrier protein] ⇌ H2O + (2E)-Decenoyl-[acp]  (cytosol)
   Genes: CP092641_1_1436 or CP092641_1_1648 or CP092641_1_2108 or CP092641_1_642

34. Decanoyl-[acyl-carrier protein]:malonyl-CoA C-acyltransferase(decarboxylating, oxoacyl- and enoyl-reducing), EC 2.3.1.85, 2.3.1.86
   H+ + NADH + (2E)-Decenoyl-[acp] → NAD + Decanoyl-ACP  (cytosol)
   Genes: CP092641_1_1436 or CP092641_1_1648 or CP092641_1_4290 or CP092641_1_642

35. Decanoyl-[acyl-carrier protein]:malonyl-[acyl-carrier-protein] C-acyltransferase (decarboxylating), EC 2.3.1.85, 2.3.1.86
   H+ + Decanoyl-ACP + Malonyl-acyl-carrierprotein- → CO2 + 3-oxododecanoyl-acp + ACP  (cytosol)
   Genes: CP092641_1_1241 or CP092641_1_1436 or CP092641_1_1648 or CP092641_1_1730 or CP092641_1_2833 or CP092641_1_642

36. (3R)-3-Hydroxydodecanoyl-[acyl-carrier-protein]:NADP+ oxidoreductase, EC 2.3.1.85, 2.3.1.86
   NADP + D-3-Hydroxydodecanoyl-[acp] ⇌ H+ + NADPH + 3-oxododecanoyl-acp  (cytosol)
   Genes: CP092641_1_1436 or CP092641_1_1648 or CP092641_1_642

37. fatty-acyl-ACP hydrolase, EC 3.1.2.14
   H2O + Decanoyl-ACP → H+ + ACP + Decanoate  (cytosol)

38. fatty-acid--CoA ligase (decanoate), peroxisomal, EC 6.2.1.2, 6.2.1.3
   ATP + CoA + Decanoate → H+ + AMP + PPi + Decanoyl-CoA  (cytosol)
   Genes: CP092641_1_1436 or CP092641_1_1648 or CP092641_1_642

39. fatty-acyl-ACP hydrolase, EC 3.1.2.14
   H2O + Octanoyl-ACP → H+ + ACP + octanoate  (cytosol)

40. octanoyl-CoA ligase, EC 6.2.1.2, 6.2.1.3
   ATP + CoA + octanoate → H+ + AMP + PPi + Octanoyl-CoA  (cytosol)
   Genes: CP092641_1_1436 or CP092641_1_1648 or CP092641_1_642

41. (3R)-3-Hydroxypalmitoyl-[acyl-carrier-protein] hydro-lyase, EC 2.3.1.85, 2.3.1.86
   HMA ⇌ H2O + (2E)-Tetradecenoyl-[acp]  (cytosol)
   Genes: CP092641_1_1436 or CP092641_1_1648 or CP092641_1_2108 or CP092641_1_642

42. Tetradecanoyl-[acyl-carrier protein]:malonyl-CoA C-acyltransferase(decarboxylating, oxoacyl- and enoyl-reducing), EC 2.3.1.85, 2.3.1.86
   H+ + NADH + (2E)-Tetradecenoyl-[acp] → NAD + Myristoyl-ACP  (cytosol)
   Genes: CP092641_1_1436 or CP092641_1_1648 or CP092641_1_4290 or CP092641_1_642

43. Tetradecanoyl-[acyl-carrier protein]:malonyl-[acyl-carrier-protein] C-acyltransferase (decarboxylating), EC 2.3.1.85, 2.3.1.86
   H+ + Myristoyl-ACP + Malonyl-acyl-carrierprotein- → CO2 + 3-oxohexadecanoyl-acp + ACP  (cytosol)
   Genes: CP092641_1_1241 or CP092641_1_1436 or CP092641_1_1648 or CP092641_1_1730 or CP092641_1_2833 or CP092641_1_642

44. (3R)-3-Hydroxypalmitoyl-[acyl-carrier-protein]:NADP+ oxidoreductase, EC 2.3.1.85, 2.3.1.86
   NADP + R-3-hydroxypalmitoyl-acyl-carrierprotein- ⇌ H+ + NADPH + 3-oxohexadecanoyl-acp  (cytosol)
   Genes: CP092641_1_1436 or CP092641_1_1648 or CP092641_1_642

45. fatty-acyl-ACP hydrolase, EC 3.1.2.14
   H2O + Myristoyl-ACP → H+ + ACP + Myristic acid  (cytosol)

46. acyl-coenzyme A ligase, EC 6.2.1.2, 6.2.1.3
   ATP + CoA + Myristic acid → H+ + AMP + PPi + Myristoyl-CoA  (cytosol)
   Genes: CP092641_1_1436 or CP092641_1_1648 or CP092641_1_642

47. (3R)-3-Hydroxybutanoyl-[acyl-carrier protein]:NADP+ oxidoreductase, EC 2.3.1.85, 2.3.1.86
   NADP + (R)-3-Hydroxybutanoyl-[acyl-carrier protein] ⇌ H+ + NADPH + Acetoacetyl-ACP  (cytosol)
   Genes: CP092641_1_1436 or CP092641_1_1648 or CP092641_1_642

48. Acyl-[acyl-carrier-protein]:malonyl-[acyl-carrier-protein] C-acyltransferase (decarboxylating), EC 2.3.1.85, 2.3.1.86
   H+ + Malonyl-acyl-carrierprotein- + Acetyl-ACP → CO2 + Acetoacetyl-ACP + ACP  (cytosol)
   Genes: CP092641_1_1241 or CP092641_1_1436 or CP092641_1_1648 or CP092641_1_1730 or CP092641_1_2833 or CP092641_1_642

49. 4-methyl-3-oxo-hexanoyl-ACP:NADP+ oxidoreductase, EC 1.1.1.100
   H+ + NADPH + 4-methyl-3-oxo-hexanoyl-ACP ⇌ NADP + 4-methyl-3-hydroxy-hexanoyl-ACP  (cytosol)

50. 6-methyl-3-oxo-octanoyl-ACP:NADP+ oxidoreductase, EC 1.1.1.100
   H+ + NADPH + 6-methyl-3-oxo-octanoyl-ACP ⇌ NADP + 6-methyl-3-hydroxy-octanoyl-ACP  (cytosol)

51. 8-methyl-3-oxo-decanoyl-ACP:NADP+ oxidoreductase, EC 1.1.1.100
   H+ + NADPH + 8-methyl-3-oxo-decanoyl-ACP ⇌ NADP + 8-methyl-3-hydroxy-decanoyl-ACP  (cytosol)

52. 10-methyl-3-oxo-dodecanoyl-ACP:NADP+ oxidoreductase, EC 1.1.1.100
   H+ + NADPH + 10-methyl-3-oxo-dodecanoyl-ACP ⇌ NADP + 10-methyl-3-hydroxy-dodecanoyl-ACP  (cytosol)

53. 12-methyl-3-oxo-tetra-decanoyl-ACP:NADP+ oxidoreductase, EC 1.1.1.100
   H+ + NADPH + 12-methyl-3-oxo-tetra-decanoyl-ACP ⇌ NADP + 12-methyl-3-hydroxy-tetra-decanoyl-ACP  (cytosol)

54. 14-methyl-3-oxo-hexa-decanoyl-ACP:NADP+ oxidoreductase, EC 1.1.1.100
   H+ + NADPH + 14-methyl-3-oxo-hexa-decanoyl-ACP ⇌ NADP + 14-methyl-3-hydroxy-hexa-decanoyl-ACP  (cytosol)

55. 5-methyl-3-oxo-hexanoyl-ACP:NADP+ oxidoreductase, EC 1.1.1.100
   H+ + NADPH + 5-methyl-3-oxo-hexanoyl-ACP ⇌ NADP + 5-methyl-3-hydroxy-hexanoyl-ACP  (cytosol)

56. 7-methyl-3-oxo-octanoyl-ACP:NADP+ oxidoreductase, EC 1.1.1.100
   H+ + NADPH + 7-methyl-3-oxo-octanoyl-ACP ⇌ NADP + 7-methyl-3-hydroxy-octanoyl-ACP  (cytosol)

57. 9-methyl-3-oxo-decanoyl-ACP:NADP+ oxidoreductase, EC 1.1.1.100
   H+ + NADPH + 9-methyl-3-oxo-decanoyl-ACP ⇌ NADP + 9-methyl-3-hydroxy-decanoyl-ACP  (cytosol)

58. 11-methyl-3-oxo-dodecanoyl-ACP:NADP+ oxidoreductase, EC 1.1.1.100
   H+ + NADPH + 11-methyl-3-oxo-dodecanoyl-ACP ⇌ NADP + 11-methyl-3-hydroxy-dodecanoyl-ACP  (cytosol)

59. 13-methyl-3-oxo-tetra-decanoyl-ACP:NADP+ oxidoreductase, EC 1.1.1.100
   H+ + NADPH + 13-methyl-3-oxo-tetra-decanoyl-ACP ⇌ NADP + 13-methyl-3-hydroxy-tetra-decanoyl-ACP  (cytosol)

60. 15-methyl-3-oxo-hexa-decanoyl-ACP:NADP+ oxidoreductase, EC 1.1.1.100
   H+ + NADPH + 15-methyl-3-oxo-hexa-decanoyl-ACP ⇌ NADP + 15-methyl-3-hydroxy-hexa-decanoyl-ACP  (cytosol)

61. 4-methyl-3-oxo-pentanoyl-ACP:NADP+ oxidoreductase, EC 1.1.1.100
   H+ + NADPH + 4-methyl-3-oxo-pentanoyl-ACP ⇌ NADP + 4-methyl-3-hydroxy-pentanoyl-ACP  (cytosol)

62. 6-methyl-3-oxo-heptanoyl-ACP:NADP+ oxidoreductase, EC 1.1.1.100
   H+ + NADPH + 6-methyl-3-oxo-heptanoyl-ACP ⇌ NADP + 6-methyl-3-hydroxy-heptanoyl-ACP  (cytosol)

63. 8-methyl-3-oxo-nonanoyl-ACP:NADP+ oxidoreductase, EC 1.1.1.100
   H+ + NADPH + 8-methyl-3-oxo-nonanoyl-ACP ⇌ NADP + 8-methyl-3-hydroxy-nonanoyl-ACP  (cytosol)

64. 10-methyl-3-oxo-undecanoyl-ACP:NADP+ oxidoreductase, EC 1.1.1.100
   H+ + NADPH + 10-methyl-3-oxo-undecanoyl-ACP ⇌ NADP + 10-methyl-3-hydroxy-undecanoyl-ACP  (cytosol)

65. 12-methyl-3-oxo-tridecanoyl-ACP:NADP+ oxidoreductase, EC 1.1.1.100
   H+ + NADPH + 12-methyl-3-oxo-tridecanoyl-ACP ⇌ NADP + 12-methyl-3-hydroxy-tridecanoyl-ACP  (cytosol)

66. 14-methyl-3-oxo-pentadecanoyl-ACP:NADP+ oxidoreductase, EC 1.1.1.100
   H+ + NADPH + 14-methyl-3-oxo-pentadecanoyl-ACP ⇌ NADP + 14-methyl-3-hydroxy-pentadecanoyl-ACP  (cytosol)

67. 3-Hydroxyoctodecanoyl-ACP:NADP+ oxidoreductase, EC 1.1.1.100
   H+ + NADPH + 3-Oxooctodecanoyl-ACP ⇌ NADP + 3-Hydroxyoctodecanoyl-ACP  (cytosol)

68. acyl-[acyl-carrier-protein]:NAD+ oxidoreductase, EC 1.3.1.9
   H+ + NADH + trans-2,3-Dehydroacyl-[acyl-carrier protein] → NAD + Acyl-[acyl-carrier protein]  (cytosol)
   Genes: CP092641_1_4290

69. (3R)-3-Hydroxypalmitoyl-[acyl-carrier protein] hydro-lyase, EC 4.2.1.59
   R-3-hydroxypalmitoyl-acyl-carrierprotein- ⇌ H2O + 2-Hexadecenoyl-[acyl-carrier protein]  (cytosol)
   Genes: CP092641_1_2108

70. rxn07579, EC 1.3.1.9
   H+ + NADH + (2E)-Octadecenoyl-[acp] → NAD + Stearoyl-[acyl-carrier protein]  (cytosol)
   Genes: CP092641_1_4290

71. RXN-9548, EC 3.1.2.14
   H2O + Stearoyl-[acyl-carrier protein] → H+ + ACP + ocdca  (cytosol)

72. acyl-coenzyme A ligase, EC 6.2.1.2, 6.2.1.3
   ATP + CoA + ocdca → H+ + AMP + PPi + strcoa  (cytosol)
   Genes: CP092641_1_1436 or CP092641_1_1648 or CP092641_1_642

73. 3-oxoacyl-[acyl-carrier-protein] synthase (n-C12:1), EC 2.3.1.179, 2.3.1.41
   H+ + Malonyl-acyl-carrierprotein- + cis-dec-3-enoyl-[acyl-carrier protein] → CO2 + ACP + 3-oxo-cis-dodec-5-enoyl-[acyl-carrier protein]  (cytosol)
   Genes: CP092641_1_1241

74. 3-oxoacyl-[acyl-carrier-protein] reductase (n-C12:1), EC 1.1.1.100
   H+ + NADPH + 3-oxo-cis-dodec-5-enoyl-[acyl-carrier protein] ⇌ NADP + (R)-3-hydroxy-cis-dodec-5-enoyl-[acyl-carrier protein]  (cytosol)

75. 3-hydroxyacyl-[acyl-carrier-protein] dehydratase (n-C12:1), EC 4.2.1.59
   (R)-3-hydroxy-cis-dodec-5-enoyl-[acyl-carrier protein] → H2O + trans-3-cis-5-dodecenoyl-[acyl-carrier protein]  (cytosol)
   Genes: CP092641_1_2108

76. enoyl-[acyl-carrier-protein] reductase (NADH) (n-C12:1), EC 1.3.1.9
   H+ + NADH + trans-3-cis-5-dodecenoyl-[acyl-carrier protein] ⇌ NAD + cis-dodec-5-enoyl-[acyl-carrier protein]  (cytosol)
   Genes: CP092641_1_4290

77. 3-oxoacyl-[acyl-carrier-protein] synthase (n-C14:1), EC 2.3.1.179, 2.3.1.41
   H+ + Malonyl-acyl-carrierprotein- + cis-dodec-5-enoyl-[acyl-carrier protein] → CO2 + ACP + 3-oxo-cis-myristol-7-eoyl-[acyl-carrier protein]  (cytosol)
   Genes: CP092641_1_1241

78. 3-oxoacyl-[acyl-carrier-protein] reductase (n-C14:1), EC 1.1.1.100
   H+ + NADPH + 3-oxo-cis-myristol-7-eoyl-[acyl-carrier protein] ⇌ NADP + (R)-3-hydroxy-cis-myristol-7-eoyl-[acyl-carrier protein]  (cytosol)

79. 3-hydroxyacyl-[acyl-carrier-protein] dehydratase (n-C14:1), EC 4.2.1.59
   (R)-3-hydroxy-cis-myristol-7-eoyl-[acyl-carrier protein] → H2O + trans-3-cis-7-myristoleoyl-[acyl-carrier protein]  (cytosol)
   Genes: CP092641_1_2108

80. enoyl-[acyl-carrier-protein] reductase (NADH) (n-C14:1), EC 1.3.1.9
   H+ + NADH + trans-3-cis-7-myristoleoyl-[acyl-carrier protein] ⇌ NAD + Tetradecenoyl-ACP  (cytosol)
   Genes: CP092641_1_4290

81. 3-oxoacyl-[acyl-carrier-protein] synthase (n-C16:1), EC 2.3.1.179, 2.3.1.41
   H+ + Malonyl-acyl-carrierprotein- + Tetradecenoyl-ACP → CO2 + ACP + 3-oxo-cis-palm-9-eoyl-[acyl-carrier protein]  (cytosol)
   Genes: CP092641_1_1241

82. 3-oxoacyl-[acyl-carrier-protein] reductase (n-C16:1), EC 1.1.1.100
   H+ + NADPH + 3-oxo-cis-palm-9-eoyl-[acyl-carrier protein] ⇌ NADP + (R)-3-hydroxy-cis-palm-9-eoyl-[acyl-carrier protein]  (cytosol)

83. 3-hydroxyacyl-[acyl-carrier-protein] dehydratase (n-C16:1), EC 4.2.1.59
   (R)-3-hydroxy-cis-palm-9-eoyl-[acyl-carrier protein] → H2O + trans-3-cis-9-palmitoleoyl-[acyl-carrier protein]  (cytosol)
   Genes: CP092641_1_2108

84. enoyl-[acyl-carrier-protein] reductase (NADH) (n-C16:1), EC 1.3.1.9
   H+ + NADH + trans-3-cis-9-palmitoleoyl-[acyl-carrier protein] ⇌ NAD + Hexadecenoyl-ACP  (cytosol)
   Genes: CP092641_1_4290

85. 3-oxoacyl-[acyl-carrier-protein] synthase (n-C18:1), EC 2.3.1.179, 2.3.1.41
   H+ + Malonyl-acyl-carrierprotein- + Hexadecenoyl-ACP → CO2 + ACP + 3-oxo-cis-vacc-11-enoyl-[acyl-carrier protein]  (cytosol)
   Genes: CP092641_1_1241

86. 3-oxoacyl-[acyl-carrier-protein] reductase (n-C18:1), EC 1.1.1.100
   H+ + NADPH + 3-oxo-cis-vacc-11-enoyl-[acyl-carrier protein] ⇌ NADP + (R)-3-hydroxy-cis-vacc-11-enoyl-[acyl-carrier protein]  (cytosol)

87. 3-hydroxyacyl-[acyl-carrier-protein] dehydratase (n-C18:1), EC 4.2.1.59
   (R)-3-hydroxy-cis-vacc-11-enoyl-[acyl-carrier protein] → H2O + trans-3-cis-11-vacceoyl-[acyl-carrier protein]  (cytosol)
   Genes: CP092641_1_2108

88. enoyl-[acyl-carrier-protein] reductase (NADH) (n-C18:1), EC 1.3.1.9
   H+ + NADH + trans-3-cis-11-vacceoyl-[acyl-carrier protein] ⇌ NAD + Octadecenoyl-ACP  (cytosol)
   Genes: CP092641_1_4290

89. fatty-acid-CoA ligase (decanoate transport via vectoral Co-A coupling), EC 6.2.1.2, 6.2.1.3
   ATP [cytosol] + CoA [cytosol] + H+ [extracellular space] + Decanoate [extracellular space] → 2 H+ [cytosol] + AMP [cytosol] + PPi [cytosol] + Decanoyl-CoA [cytosol]
   Genes: CP092641_1_1436 or CP092641_1_1648 or CP092641_1_642

90. fatty-acid-CoA ligase (dodecanoate transport via vectoral Co-A coupling), EC 6.2.1.2, 6.2.1.3
   ATP [cytosol] + CoA [cytosol] + H+ [extracellular space] + ddca [extracellular space] → 2 H+ [cytosol] + AMP [cytosol] + PPi [cytosol] + Lauroyl-CoA [cytosol]
   Genes: CP092641_1_1436 or CP092641_1_1648 or CP092641_1_642

91. fatty-acid-CoA ligase (tetradecanoate transport via vectoral Co-A coupling), EC 6.2.1.2, 6.2.1.3
   ATP [cytosol] + CoA [cytosol] + H+ [extracellular space] + Myristic acid [extracellular space] → 2 H+ [cytosol] + AMP [cytosol] + PPi [cytosol] + Myristoyl-CoA [cytosol]
   Genes: CP092641_1_1436 or CP092641_1_1648 or CP092641_1_642

92. fatty-acid-CoA ligase (tetradecenoate transport via vectoral Co-A coupling), EC 6.2.1.2, 6.2.1.3
   ATP [cytosol] + CoA [cytosol] + H+ [extracellular space] + tetradecenoate [extracellular space] → H+ [cytosol] + AMP [cytosol] + PPi [cytosol] + Tetradecenoyl-CoA [cytosol]
   Genes: CP092641_1_1436 or CP092641_1_1648 or CP092641_1_642

93. fatty-acid-CoA ligase (hexadecanoate transport via vectoral Co-A coupling), EC 6.2.1.2, 6.2.1.3
   ATP [cytosol] + CoA [cytosol] + H+ [extracellular space] + Palmitate [extracellular space] → 2 H+ [cytosol] + AMP [cytosol] + PPi [cytosol] + Palmitoyl-CoA [cytosol]
   Genes: CP092641_1_1436 or CP092641_1_1648 or CP092641_1_642

94. fatty-acid-CoA ligase (hexadecenoate transport via vectoral Co-A coupling), EC 6.2.1.2, 6.2.1.3
   ATP [cytosol] + CoA [cytosol] + H+ [extracellular space] + hexadecenoate [extracellular space] → H+ [cytosol] + AMP [cytosol] + PPi [cytosol] + Hexadecenoyl-CoA [cytosol]
   Genes: CP092641_1_1436 or CP092641_1_1648 or CP092641_1_642

95. fatty-acid-CoA ligase (octadecanoate transport via vectoral Co-A coupling), EC 6.2.1.2, 6.2.1.3
   ATP [cytosol] + CoA [cytosol] + H+ [extracellular space] + ocdca [extracellular space] → 2 H+ [cytosol] + AMP [cytosol] + PPi [cytosol] + strcoa [cytosol]
   Genes: CP092641_1_1436 or CP092641_1_1648 or CP092641_1_642

96. fatty-acid-CoA ligase (octadecenoate transport via vectoral Co-A coupling), EC 6.2.1.2, 6.2.1.3
   ATP [cytosol] + CoA [cytosol] + H+ [extracellular space] + octadecenoate [extracellular space] → H+ [cytosol] + AMP [cytosol] + PPi [cytosol] + Octadecenoyl-CoA [cytosol]
   Genes: CP092641_1_1436 or CP092641_1_1648 or CP092641_1_642

97. fatty-acid-CoA ligase (hexanoate transport via vectoral Co-A coupling), EC 6.2.1.2, 6.2.1.3
   ATP [cytosol] + CoA [cytosol] + H+ [extracellular space] + Hexanoate [extracellular space] → 2 H+ [cytosol] + AMP [cytosol] + PPi [cytosol] + Hexanoyl-CoA [cytosol]
   Genes: CP092641_1_1436 or CP092641_1_1648 or CP092641_1_642

98. fatty-acid-CoA ligase (octanoate transport via vectoral Co-A coupling), EC 6.2.1.2, 6.2.1.3
   ATP [cytosol] + CoA [cytosol] + H+ [extracellular space] + octanoate [extracellular space] → 2 H+ [cytosol] + AMP [cytosol] + PPi [cytosol] + Octanoyl-CoA [cytosol]
   Genes: CP092641_1_1436 or CP092641_1_1648 or CP092641_1_642

99. fatty-acid--CoA ligase (octadecynoate), EC 6.2.1.2, 6.2.1.3
   ATP + CoA + octadecynoate → AMP + PPi + Octadecynoyl-CoA  (cytosol)
   Genes: CP092641_1_1436 or CP092641_1_1648 or CP092641_1_642

100. fatty-acyl-ACP hydrolase, EC 3.1.2.14
   H2O + Octadecanoyl-ACP → H+ + ACP + ocdca  (cytosol)

101. fatty-acid--CoA ligase (Iso-C16:1), EC 6.2.1.2, 6.2.1.3
   ATP + CoA + Fatty acid (Iso-C16:1) ⇌ H+ + AMP + PPi + Iso-C16:1 CoA  (cytosol)
   Genes: CP092641_1_1436 or CP092641_1_1648 or CP092641_1_642

102. fatty-acid--CoA ligase (anteiso-C17:1), EC 6.2.1.2, 6.2.1.3
   ATP + CoA + Fatty acid (Anteiso-C17:1) ⇌ H+ + AMP + PPi + Anteiso-C17:1 CoA  (cytosol)
   Genes: CP092641_1_1436 or CP092641_1_1648 or CP092641_1_642

103. fatty-acid--CoA ligase (Iso-C17:1), EC 6.2.1.2, 6.2.1.3
   ATP + CoA + Fatty acid (Iso-C17:1) ⇌ H+ + AMP + PPi + Iso-C17:1 CoA  (cytosol)
   Genes: CP092641_1_1436 or CP092641_1_1648 or CP092641_1_642

104. fatty-acid--CoA ligase (Iso-C14:0), EC 6.2.1.2, 6.2.1.3
   ATP + CoA + fa1 → AMP + PPi + Iso-C14:0 CoA  (cytosol)
   Genes: CP092641_1_1436 or CP092641_1_1648 or CP092641_1_642

105. fatty-acid--CoA ligase (anteiso-C15:0), EC 6.2.1.2, 6.2.1.3
   ATP + CoA + fa4 → AMP + PPi + Anteiso-C15:0 CoA  (cytosol)
   Genes: CP092641_1_1436 or CP092641_1_1648 or CP092641_1_642

106. fatty-acid--CoA ligase (Iso-C15:0), EC 6.2.1.2, 6.2.1.3
   ATP + CoA + fa3 → AMP + PPi + Iso-C15:0 CoA  (cytosol)
   Genes: CP092641_1_1436 or CP092641_1_1648 or CP092641_1_642

107. fatty-acid--CoA ligase (Iso-C16:0), EC 6.2.1.2, 6.2.1.3
   ATP + CoA + fa6 → AMP + PPi + Iso-C16:0 CoA  (cytosol)
   Genes: CP092641_1_1436 or CP092641_1_1648 or CP092641_1_642

108. fatty-acid--CoA ligase (Iso-C17:0), EC 6.2.1.2, 6.2.1.3
   ATP + CoA + fa11 → AMP + PPi + Iso-C17:0 CoA  (cytosol)
   Genes: CP092641_1_1436 or CP092641_1_1648 or CP092641_1_642

109. acyl coa transferase (c18:1(c9)), EC 6.2.1.2, 6.2.1.3
   ATP + CoA + Oleate → H+ + AMP + PPi + cis-octadec-9-enoyl-coa  (cytosol)
   Genes: CP092641_1_1436 or CP092641_1_1648 or CP092641_1_642

110. b-ketoacyl synthetase (Iso-C14:0), EC 2.3.1.179, 2.3.1.41
   12 H+ + 8 NADPH + 4 Malonyl-acyl-carrierprotein- + Iso-C6:0 ACP → 4 CO2 + 4 H2O + 8 NADP + 4 ACP + Iso-C14:0 ACP  (cytosol)
   Genes: CP092641_1_1241

111. b-ketoacyl synthetase (Iso-C15:0), EC 2.3.1.179, 2.3.1.41
   12 H+ + 8 NADPH + 4 Malonyl-acyl-carrierprotein- + Iso-C7:0 ACP → 4 CO2 + 4 H2O + 8 NADP + 4 ACP + iso-C15:0 ACP  (cytosol)
   Genes: CP092641_1_1241

112. b-ketoacyl synthetase (C15:0), EC 2.3.1.179, 2.3.1.41
   15 H+ + 10 NADPH + 5 Malonyl-acyl-carrierprotein- + Fatty Acid (n-C5:0 ACP) → 5 CO2 + 5 H2O + 10 NADP + 5 ACP + pentadecanoyl-ACP (n-C15:0ACP)  (cytosol)
   Genes: CP092641_1_1241

113. b-ketoacyl synthetase (Iso-C16:0), EC 2.3.1.179, 2.3.1.41
   15 H+ + 10 NADPH + 5 Malonyl-acyl-carrierprotein- + Iso-C6:0 ACP → 5 CO2 + 5 H2O + 10 NADP + 5 ACP + Iso-C16:0 ACP  (cytosol)
   Genes: CP092641_1_1241

114. b-ketoacyl synthetase (C17:0), EC 2.3.1.179, 2.3.1.41
   18 H+ + 12 NADPH + 6 Malonyl-acyl-carrierprotein- + Fatty Acid (n-C5:0 ACP) → 6 CO2 + 6 H2O + 12 NADP + 6 ACP + heptadecanoyl-ACP (n-C17:0ACP)  (cytosol)
   Genes: CP092641_1_1241

Genes: CP092641_1_1436, CP092641_1_1648, CP092641_1_642, CP092641_1_4290, CP092641_1_2108, CP092641_1_1241, CP092641_1_1730, CP092641_1_2833, CP092641_1_368, CP092641_1_3821

Subsystem: palmitate biosynthesis II (type II fatty acid synthase)